Transport reactions in Homo sapiens (part 13 of 19)
Subsystem of blankName (kaist-sbml/BtaSBML2964), a genome-scale metabolic model of Homo sapiens. It holds 4054 reactions and 575 genes.

2694. MAR07758
   choloyl-CoA [cytosol] + H+ [inner mitochondria] → choloyl-CoA [mitochondria] + H+ [mitochondria]
   Genes: DBI

2695. Postulated Transport Reaction (MAR02283)
   25(R)DHCA-CoA [endoplasmic reticulum] + ATP [endoplasmic reticulum] + H2O [endoplasmic reticulum] → 25(R)DHCA-CoA [peroxisome] + ADP [endoplasmic reticulum] + H+ [endoplasmic reticulum] + Pi [endoplasmic reticulum]
   Evidence: PMID 12543708, 17034878

2696. Postulated Transport Reaction (MAR02285)
   25(R)THCA-CoA [endoplasmic reticulum] + ATP [endoplasmic reticulum] + H2O [endoplasmic reticulum] → 25(R)THCA-CoA [peroxisome] + ADP [endoplasmic reticulum] + H+ [endoplasmic reticulum] + Pi [endoplasmic reticulum]
   Evidence: PMID 12543708, 17034878

2697. Vesicular Transport (MAR02290)
   ATP [peroxisome] + H2O [peroxisome] + taurocholate [peroxisome] → ADP [peroxisome] + H+ [peroxisome] + Pi [peroxisome] + taurocholate [extracellular]
   Evidence: PMID 12663868, 14716480, 15209530, 15297262, 1599411, 17416343, 9068608

2698. Postulated Transport Reaction (MAR02291)
   3alpha,7alpha-dihydroxy-5beta-cholest-24-enoyl-CoA [mitochondria] ⇌ 3alpha,7alpha-dihydroxy-5beta-cholest-24-enoyl-CoA [cytosol]
   Evidence: PMID 10884298, 6469982

2699. Vesicular Transport (MAR02298)
   ATP [peroxisome] + H2O [peroxisome] + taurochenodeoxycholate [peroxisome] → ADP [peroxisome] + H+ [peroxisome] + Pi [peroxisome] + taurochenodeoxycholate [extracellular]
   Evidence: PMID 15297262, 17416343

2700. Vesicular Transport (MAR02316), EC 3.1.1.13
   gamma-linolenate [lysosome] → gamma-linolenate [endoplasmic reticulum]
   Evidence: PMID 11023036, 12739169, 12856180, 12883891, 1554704, 18021224, 4553030, 793184, 8725559, 8781017

2701. Vesicular Transport (MAR02318), EC 3.1.1.13
   oleate [lysosome] → oleate [endoplasmic reticulum]
   Evidence: PMID 11023036, 12739169, 12856180, 12883891, 1554704, 18021224, 4553030, 793184, 8725559, 8781017

2702. Vesicular Transport (MAR02320), EC 3.1.1.13
   palmitolate [lysosome] → palmitolate [endoplasmic reticulum]
   Evidence: PMID 11023036, 12739169, 12856180, 12883891, 1554704, 18021224, 4553030, 793184, 8725559, 8781017

2703. Vesicular Transport (MAR02333)
   linolenate [lysosome] → linolenate [endoplasmic reticulum]
   Evidence: PMID 11023036, 12739169, 12856180, 12883891, 1554704, 18021224, 4553030, 793184, 8725559, 8781017

2704. Vesicular Transport (MAR02335)
   dihomo-gamma-linolenate [lysosome] → dihomo-gamma-linolenate [endoplasmic reticulum]
   Evidence: PMID 11023036, 12739169, 12856180, 12883891, 1554704, 18021224, 4553030, 793184, 8725559, 8781017

2705. Free Diffusion (MAR02346), EC 4.2.1.1
   formaldehyde [extracellular] ⇌ formaldehyde [cytosol]
   Evidence: PMID 10938543, 11493685, 12713833, 12747791, 14640555, 17259996, 17504134, 17826101, 7011879, 7672338

2706. MAR08532
   formaldehyde [cytosol] ⇌ formaldehyde [mitochondria]

2707. MAR03867
   formaldehyde [cytosol] ⇌ formaldehyde [peroxisome]

2708. MAR08531
   formaldehyde [cytosol] ⇌ formaldehyde [lysosome]

2709. Facilitated Diffusion (MAR02351), EC 4.2.1.1
   Pi [cytosol] → Pi [extracellular]
   Evidence: PMID 10938543, 11493685, 12713833, 12747791, 14640555, 17259996, 17504134, 17826101, 7011879, 7672338

2710. Active Transport (MAR02360), EC 3.4.19.9
   thioredoxin [cytosol] → thioredoxin [mitochondria]
   Evidence: PMID 12930836, 16288981, 911815

2711. Postulated Transport Reaction (MAR02379), EC 2.3.1.86
   palmitoleoyl-CoA [cytosol] ⇌ palmitoleoyl-CoA [mitochondria]

2712. ATP-Binding Cassette (ABC) Tcdb:3.A.1.211.1 (MAR02385), EC 1.3.1.27
   ATP [cytosol] + H2O [cytosol] + Gm4-Pool [cytosol] → ADP [cytosol] + H+ [cytosol] + Pi [cytosol] + Gm4-Pool [extracellular]
   Genes: ABCA1
   Evidence: PMID 16858612

2713. Utilized Transport (MAR02479)
   gamma-linolenoyl-CoA [cytosol] ⇌ gamma-linolenoyl-CoA [endoplasmic reticulum]
   Evidence: PMID 10049700, 10574970, 11389679, 11557028, 11564694, 12824232, 12930836, 14574404, 16288981, 911815

2714. Utilized Transport (MAR02481)
   dihomo-gamma-linolenoyl-CoA [cytosol] ⇌ dihomo-gamma-linolenoyl-CoA [endoplasmic reticulum]
   Evidence: PMID 10049700, 10574970, 11389679, 11557028, 11564694, 12824232, 12930836, 14574404, 16288981, 911815

2715. Phosphate Transport In/Out via Na+ Symporter (MAR04411)
   1.5 Na+ [extracellular] + Pi [extracellular] ⇌ 1.5 Na+ [cytosol] + Pi [cytosol]
   Genes: SLC20A1 or SLC20A2
   Evidence: PMID 12759754

2716. Transport of Acetylcarnitine from Peroxisomes to Cytosol (MAR04645)
   O-acetylcarnitine [peroxisome] ⇌ O-acetylcarnitine [cytosol]
   Genes: SLC25A20
   Evidence: PMID 10486279, 11257506

2717. O-Acetylcarnintine Transport into Mitochondria via Diffusion (MAR00060), EC 3.1.3.2
   O-acetylcarnitine [cytosol] ⇌ O-acetylcarnitine [mitochondria]
   Genes: SLC25A20
   Evidence: PMID 14598172, 977593

2718. Transport of O-Acetylcarnitine (MAR09912)
   Na+ [cytosol] + O-acetylcarnitine [cytosol] ⇌ Na+ [extracellular] + O-acetylcarnitine [extracellular]
   Genes: SLC22A5

2719. Transport of Acetyl Carnitine (MAR11250)
   O-acetylcarnitine [extracellular] ⇌ O-acetylcarnitine [cytosol]

2720. Transport of Dimethylnonanoylcarnitine from Peroxisomes to Cytosol (MAR04782)
   4,8-dimethylnonanoylcarnitine [peroxisome] ⇌ 4,8-dimethylnonanoylcarnitine [cytosol]
   Genes: SLC25A20
   Evidence: PMID 11001805, 10486279, 11257506

2721. Transport of Phytanoylcoa from Cytosol to Peroxisomes. (MAR06779)
   ATP [cytosol] + H2O [cytosol] + phytanoyl-CoA [cytosol] → ADP [cytosol] + H+ [cytosol] + phytanoyl-CoA [peroxisome] + Pi [cytosol]
   Genes: ABCD3
   Evidence: PMID 11356164

2722. Transport of Stearidonylcoa into Peroxisomes. (MAR06816)
   (6Z,9Z,12Z,15Z)-octadecatetraenoyl-CoA [cytosol] + ATP [cytosol] + H2O [cytosol] → ADP [cytosol] + H+ [cytosol] + Pi [cytosol] + (6Z,9Z,12Z,15Z)-octadecatetraenoyl-CoA [peroxisome]
   Genes: ABCD1
   Evidence: PMID 17039367

2723. Transport of Alanylalanine by the Apical Pept1 Amino Acid Transporters (MAR06862)
   H+ [extracellular] + D-alanyl-D-alanine [extracellular] → H+ [cytosol] + D-alanyl-D-alanine [cytosol]
   Genes: SLC15A1
   Evidence: PMID 7858848, 14965252, 14977407, 10330047

2724. Transport of L-Carnosine by the Apical Pept1 Amino Acid Transporters (MAR06871)
   H+ [extracellular] + carnosine [extracellular] → carnosine [cytosol] + H+ [cytosol]
   Genes: SLC15A1
   Evidence: PMID 7858848, 14965252, 14977407, 10330047

2725. Transport of Carnosine (MAR09821)
   carnosine [extracellular] ⇌ carnosine [cytosol]

2726. Transport of L-Carnosine by Hpt3 Or Hpt4 Peptide Transporter (MAR06872)
   carnosine [lysosome] → carnosine [cytosol]
   Genes: SLC15A3 or SLC15A4
   Evidence: PMID 16289537, 12905028, 17681807

2727. Transport of Glycyl-Glycine by the Apical Pept1 Amino Acid Transporters (MAR06899)
   Glycyl-Glycine [extracellular] → Glycyl-Glycine [cytosol]
   Genes: SLC15A1
   Evidence: PMID 7858848, 14965252, 14977407, 10330047

2728. Transport of Glycylphenylalanine by the Apical Pept1 Amino Acid Transporters (MAR06900)
   H+ [extracellular] + Glycyl-Phenylalanine [extracellular] → H+ [cytosol] + Glycyl-Phenylalanine [cytosol]
   Genes: SLC15A1
   Evidence: PMID 7858848, 14965252, 14977407, 10330047

2729. Transport of Glycylsarcosine by the Apical Pept1 Amino Acid Transporters (MAR06917)
   H+ [extracellular] + Glycylsarcosine [extracellular] → H+ [cytosol] + Glycylsarcosine [cytosol]
   Genes: SLC15A1
   Evidence: PMID 7858848, 14965252, 14977407, 10330047

2730. Transport of L-Histidine by Hpt3 Or Hpt4 Peptide Transporters (MAR07101)
   H+ [lysosome] + histidine [lysosome] → H+ [cytosol] + histidine [cytosol]
   Genes: SLC15A3 or SLC15A4
   Evidence: PMID 16289537, 12905028, 17681807

2731. Transport of 5-HPETE into the Enterocytes (MAR07107)
   2 5(S)-HPETE [cytosol] ⇌ 2 5(S)-HPETE [endoplasmic reticulum]
   Genes: FABP1
   Evidence: PMID 9555061, 18511927, 9054409, 9082452, 19019918
   Note: https://doi.org/doi:10.7282/T3VX0GPX

2732. Transport of Leucylglycine by the Apical Pept1 Amino Acid Transporters (MAR07148)
   H+ [extracellular] + Leucyl-Glycine [extracellular] → H+ [cytosol] + Leucyl-Glycine [cytosol]
   Genes: SLC15A1
   Evidence: PMID 7858848, 14965252, 14977407, 10330047

2733. Efflux of Alpha-Tocopherol into the Lyphatics in Chylomicrons (MAR07658)
   alpha-tocopherol [cytosol] + ATP [cytosol] + H2O [cytosol] → ADP [cytosol] + alpha-tocopherol [extracellular] + H+ [cytosol] + Pi [cytosol]
   Genes: ABCA1
   Evidence: PMID 15213020, 17320165

2734. Transport of 3Aib_D into Mitochondria (MAR07751)
   D-3-amino-isobutanoate [cytosol] ⇌ D-3-amino-isobutanoate [mitochondria]
   Note: no transporter could be identified, so diffusion is assumed.

2735. Diffusion of S-Adenosyl-L-Homocysteine (MAR07805)
   SAH [mitochondria] ⇌ SAH [cytosol]
   Evidence: PMID 8283303

2736. Transport of Q10 (MAR07819)
   ubiquinone [extracellular] ⇌ ubiquinone [cytosol]

2737. Transport of dATP into Mitochondria (MAR07821)
   dATP [cytosol] → dATP [mitochondria]
   Evidence: PMID 16816105, 17403938

2738. Transport of dCTP into Mitochondria (MAR07823)
   dCTP [cytosol] → dCTP [mitochondria]
   Evidence: PMID 16816105, 17403938

2739. Transport of dGTP into Mitochondria (MAR07926)
   dGTP [cytosol] → dGTP [mitochondria]
   Evidence: PMID 16816105, 17403938

2740. Transport of Dihydroxyacetone Phosphate into Cytosol (MAR08111)
   DHAP [mitochondria] → DHAP [cytosol]

2741. MAR04393
   DHAP [cytosol] ⇌ DHAP [peroxisome]
   Evidence: PMID 17045662

2742. Transport of Dihydroxyacetone Phosphate (MAR09825)
   DHAP [extracellular] ⇌ DHAP [cytosol]

2743. Transport of dTTP into Mitochondria (MAR08301)
   dTTP [cytosol] → dTTP [mitochondria]
   Evidence: PMID 16816105, 17403938

2744. Acid Phosphatase (FMN), Extracellular (MAR08969)
   H2O + FMN → Pi + riboflavin  (extracellular)
   Genes: ACP1 [LOC101903026] or ALPI [LOC100125266]

2745. MAR06505
   riboflavin [cytosol] ⇌ riboflavin [extracellular]

2746. MAR08730
   ATP [cytosol] + H2O [cytosol] + riboflavin [extracellular] → ADP [cytosol] + H+ [cytosol] + Pi [cytosol] + riboflavin [cytosol]
   Genes: SLC52A3

2747. Secretion of Riboflavin (MAR09910)
   ATP [cytosol] + H2O [cytosol] + riboflavin [cytosol] → ADP [cytosol] + H+ [cytosol] + Pi [cytosol] + riboflavin [extracellular]
   Genes: SLC52A2
   Evidence: PMID 21854757, 20463145, 8504119
   Note: https://doi.org/10.1258/000456306775141713 chapter 12, page 291-292

2748. K Transport (MAR08976)
   H+ [cytosol] + K+ [extracellular] ⇌ H+ [extracellular] + K+ [cytosol]

2749. Transport of NAD into Mitochondria (MAR08982)
   NAD+ [cytosol] ⇌ NAD+ [mitochondria]

2750. (R)-Pantetheine Amidohydrolase (MAR08986)
   H2O + pantetheine → pantothenate + cysteamine  (extracellular)

2751. Cysteamine:Oxygen Oxidoreductase, Extracellular (MAR07817)
   O2 + cysteamine → H+ + hypotaurine  (extracellular)

2752. MAR04721
   Na+ [extracellular] + pantothenate [extracellular] → Na+ [cytosol] + pantothenate [cytosol]
   Genes: SLC5A6
   Evidence: PMID 10334869, 12603856, 17024033, 9516450

2753. Release of Pantothenate (MAR07191)
   pantothenate [cytosol] → pantothenate [extracellular]
   Evidence: PMID 21749321

2754. MAR08930
   ATP [cytosol] + H2O [cytosol] + 2 Na+ [extracellular] + pantothenate [extracellular] → ADP [cytosol] + H+ [cytosol] + 2 Na+ [cytosol] + pantothenate [cytosol] + Pi [cytosol]
   Genes: SLC5A6

2755. Transport of (R)-Pantothenate (MAR09057)
   pantothenate [extracellular] ⇌ pantothenate [cytosol]

2756. MAR09607
   2 Na+ [extracellular] + pantothenate [extracellular] → 2 Na+ [cytosol] + pantothenate [cytosol]
   Genes: SLC5A6

2757. Pantothenate Sodium Symporter Ii (MAR01636)
   ATP [cytosol] + H2O [cytosol] + Na+ [extracellular] + pantothenate [extracellular] → ADP [cytosol] + H+ [cytosol] + Na+ [cytosol] + pantothenate [cytosol] + Pi [cytosol]
   Genes: SLC5A6
   Evidence: PMID 10329687, 10334869, 12646417, 15561972, 9516450

2758. Diphopshate Transporter, Mitochondrial (MAR08987)
   PPi [cytosol] ⇌ PPi [mitochondria]
   Note: added during gap-filling.

2759. Diffusion of Putriscine into the Endothelial Cells (MAR08989)
   putrescine [extracellular] ⇌ putrescine [cytosol]
   Evidence: PMID 9505881, 11564949

2760. MAR04959
   putrescine [cytosol] ⇌ putrescine [mitochondria]
   Evidence: PMID 1526979

2761. Phosphopantetheine Adenylyltransferase, Extracellular (MAR08990)
   ATP + H+ + phosphopantetheine ⇌ PPi + dephospho-CoA  (extracellular)

2762. Transport of Ubiquinol into Lymph (MAR08991)
   ubiquinol [cytosol] ⇌ ubiquinol [extracellular]
   Evidence: PMID 17482886

2763. Secretion of Sulfocysteine into Extracellular Space (MAR08994)
   S-Sulfo-L-Cysteine [cytosol] ⇌ S-Sulfo-L-Cysteine [extracellular]
   Evidence: PMID 2621485

2764. Transport of Ubiquinol into Cytosol (MAR08997)
   ubiquinol [mitochondria] ⇌ ubiquinol [cytosol]

2765. Transport of Ubiquinone into Mitochondria (MAR08998)
   ubiquinone [cytosol] ⇌ ubiquinone [mitochondria]

2766. Transport of 3- (4-Hydroxyphenyl)Pyruvate (MAR08999)
   4-hydroxyphenylpyruvate [extracellular] ⇌ 4-hydroxyphenylpyruvate [cytosol]

2767. MAR06781
   4-hydroxyphenylpyruvate [cytosol] + H+ [cytosol] ⇌ 4-hydroxyphenylpyruvate [mitochondria] + H+ [mitochondria]

2768. Transport of 3-Methyl-2-Oxobutanoate (MAR09000)
   3-methyl-2-oxobutyrate [extracellular] ⇌ 3-methyl-2-oxobutyrate [cytosol]

2769. MAR03746
   3-methyl-2-oxobutyrate [cytosol] ⇌ 3-methyl-2-oxobutyrate [mitochondria]

2770. 3-Methyl-2-Oxobutanoate Mitochondrial Transport via Proton Symport (MAR00045)
   3-methyl-2-oxobutyrate [cytosol] + H+ [cytosol] → 3-methyl-2-oxobutyrate [mitochondria] + H+ [mitochondria]
   Evidence: PMID 8428987

2771. Transport of 3-Methyl-2-Oxopentanoate (MAR09001)
   2-oxo-3-methylvalerate [extracellular] ⇌ 2-oxo-3-methylvalerate [cytosol]

2772. MAR08093
   2-oxo-3-methylvalerate [cytosol] + H+ [cytosol] → 2-oxo-3-methylvalerate [mitochondria] + H+ [mitochondria]

2773. Transport of 4-Methyl-2-Oxopentanoate (MAR09003)
   4-methyl-2-oxopentanoate [extracellular] ⇌ 4-methyl-2-oxopentanoate [cytosol]

2774. MAR08099
   4-methyl-2-oxopentanoate [cytosol] + H+ [cytosol] → 4-methyl-2-oxopentanoate [mitochondria] + H+ [mitochondria]

2775. Transport of 5-S-Methyl-5-Thioadenosine (MAR09004)
   5-methylthioadenosine [extracellular] ⇌ 5-methylthioadenosine [cytosol]

2776. Transport of 5-Oxoprolinate (MAR09005)
   2 Na+ [extracellular] + 5-oxoproline [extracellular] ⇌ 5-oxoproline [cytosol] + 2 Na+ [cytosol]

2777. Transport of S-Adenosyl-L-Homocysteine (MAR09006)
   SAH [extracellular] ⇌ SAH [cytosol]

2778. Transport of 5-Amino-1- (5-Phospho-D-Ribosyl)Imidazole-4-Carboxamide (MAR09007), EC 1.1.1.44
   AICAR [extracellular] ⇌ AICAR [cytosol]

2779. Transport of Anthranilate (MAR09008)
   anthranilate [extracellular] ⇌ anthranilate [cytosol]

2780. Transport of N-Carbamoyl-L-Aspartate (MAR09009)
   N-carbamoyl-L-aspartate [extracellular] ⇌ N-carbamoyl-L-aspartate [cytosol]

2781. Transport of Glyceraldehyde (MAR09060)
   Na+ [extracellular] + glyceraldehyde [extracellular] ⇌ glyceraldehyde [cytosol] + Na+ [cytosol]

2782. Transport of 3-Hydroxyanthranilate (MAR09723)
   3-hydroxyanthranilate [extracellular] ⇌ 3-hydroxyanthranilate [cytosol]

2783. Transport of 2-Phospho-D-Glycerate (MAR09820)
   2-phospho-D-glycerate [extracellular] ⇌ 2-phospho-D-glycerate [cytosol]

2784. Transport of Choline Phosphate (MAR09822)
   phosphocholine [extracellular] ⇌ phosphocholine [cytosol]

2785. MAR08244
   phosphocholine [cytosol] ⇌ phosphocholine [lysosome]

2786. MAR08243
   phosphocholine [cytosol] ⇌ phosphocholine [Golgi apparatus]

2787. Choline Phosphate Intracellular Transport (MAR12097)
   phosphocholine [cytosol] ⇌ phosphocholine [nucleus]

2788. Transport of Cystine (MAR09823)
   L-cystathionine [extracellular] ⇌ L-cystathionine [cytosol]

2789. MAR03921
   L-cystathionine [cytosol] ⇌ L-cystathionine [mitochondria]

2790. Transport of dCMP (MAR09824)
   dCMP [extracellular] ⇌ dCMP [cytosol]

2791. MAR08490
   dCMP [cytosol] ⇌ dCMP [lysosome]

2792. DCMPtm (MAR13075)
   dCMP [mitochondria] ⇌ dCMP [cytosol]

2793. Transport of Dimethylglycine (MAR09826)
   dimethylglycine [extracellular] ⇌ dimethylglycine [cytosol]

2794. MAR08438
   dimethylglycine [cytosol] ⇌ dimethylglycine [mitochondria]

2795. Transport of Fumarate (MAR09828)
   fumarate [extracellular] ⇌ fumarate [cytosol]

2796. MAR03971
   fumarate [cytosol] + Pi [mitochondria] → fumarate [mitochondria] + Pi [cytosol]
   Genes: SLC25A10

2797. Transport of Glycerophosphocholine (MAR09829)
   sn-glycerol-3-PC [extracellular] ⇌ sn-glycerol-3-PC [cytosol]

2798. Transport of D-Glucuronate (MAR09830)
   glucuronate [extracellular] ⇌ glucuronate [cytosol]

2799. MAR08887
   glucuronate [cytosol] + H+ [cytosol] ⇌ glucuronate [lysosome] + H+ [lysosome]
   Genes: SLC17A5

2800. MAR08886
   glucuronate [cytosol] → glucuronate [endoplasmic reticulum]

2801. Transport of Xanthine (MAR09833)
   xanthine [extracellular] ⇌ xanthine [cytosol]

2802. MAR04647
   xanthine [cytosol] ⇌ xanthine [peroxisome]

2803. Transport of XMP (MAR09834)
   xanthosine-5-phosphate [extracellular] ⇌ xanthosine-5-phosphate [cytosol]

2804. Transport of Xanthosine (MAR09835)
   xanthosine [extracellular] ⇌ xanthosine [cytosol]

2805. Transport of 3-Phospho-D-Glycerate (MAR09836)
   3-phospho-D-glycerate [extracellular] ⇌ 3-phospho-D-glycerate [cytosol]

2806. MAR04367
   3-phospho-D-glycerate [cytosol] ⇌ 3-phospho-D-glycerate [mitochondria]
   Evidence: PMID 4358819

2807. Transport of UDP-Glucuronate (MAR09837)
   UDP-glucuronate [extracellular] ⇌ UDP-glucuronate [cytosol]

2808. MAR07568, EC 2.4.1.212
   UDP-glucuronate [cytosol] + UDP-N-acetylglucosamine [cytosol] → 2 H+ [cytosol] + hyaluronan biosynthesis, precursor 1 [extracellular] + 2 UDP [cytosol]
   Genes: HAS3 or HAS1 or HAS2

2809. MAR07569, EC 2.4.1.212
   hyaluronan biosynthesis, precursor 1 [extracellular] + UDP-glucuronate [cytosol] + UDP-N-acetylglucosamine [cytosol] → 2 H+ [cytosol] + hyaluronate [extracellular] + 2 UDP [cytosol]
   Genes: HAS3 or HAS1 or HAS2

2810. MAR07570
   hyaluronate [extracellular] → hyaluronate [lysosome]

2811. Transport of IMP (MAR09838)
   IMP [extracellular] ⇌ IMP [cytosol]

2812. Transport of Glycerophosphoric Acid (MAR09839)
   sn-glycerol-3-phosphate [extracellular] ⇌ sn-glycerol-3-phosphate [cytosol]

2813. MAR06389
   Pi [mitochondria] + sn-glycerol-3-phosphate [cytosol] → Pi [cytosol] + sn-glycerol-3-phosphate [mitochondria]
   Genes: SLC37A1
   Evidence: PMID 12811562

2814. MAR08891
   sn-glycerol-3-phosphate [cytosol] → sn-glycerol-3-phosphate [mitochondria]

2815. MAR05414
   sn-glycerol-3-phosphate [cytosol] ⇌ sn-glycerol-3-phosphate [peroxisome]
   Evidence: PMID 17045662

2816. Formation of Glycerol-3-Phosphate (MAR09958), EC 3.1.1.4
   Glycerol 2-Phosphate ⇌ sn-glycerol-3-phosphate  (cytosol)
   Evidence: PMID 182119, 3829393

2817. Transport of Nicotinate D-Ribonucleotide (MAR09840)
   nicotinate ribonucleotide [extracellular] ⇌ nicotinate ribonucleotide [cytosol]

2818. MAR04275
   nicotinate ribonucleotide [cytosol] ⇌ nicotinate ribonucleotide [nucleus]

2819. Transport of Orotidylic Acid (MAR09841)
   orotidine-5-phosphate [extracellular] ⇌ orotidine-5-phosphate [cytosol]

2820. Heme Transport by ABCg2 (MAR09899)
   ATP [cytosol] + H2O [cytosol] + heme [cytosol] → ADP [cytosol] + H+ [cytosol] + heme [extracellular] + Pi [cytosol]
   Genes: ABCG2

2821. Transport of L-Arginosuccinic Acid (MAR09911)
   argininosuccinate [cytosol] → argininosuccinate [extracellular]

2822. Transport of O-Propanoylcarnitine (MAR09913)
   Na+ [cytosol] + O-propanoylcarnitine [cytosol] → Na+ [extracellular] + O-propanoylcarnitine [extracellular]
   Genes: SLC22A5

2823. Transport of O-Propanoylcarnitine, Sodium Symport (MAR10367)
   O-propanoylcarnitine [cytosol] ⇌ O-propanoylcarnitine [extracellular]

2824. Transport of Azelaic Acid (C08261, Azelate), Extracellular (MAR09929)
   azelaic acid [cytosol] ⇌ azelaic acid [extracellular]

2825. Secretion of 3-Methyl-Thio-Propionate (MAR09955), EC 3.1.1.3
   3-Methyl-Thio-Propionate [cytosol] → 3-Methyl-Thio-Propionate [extracellular]
   Evidence: PMID 3899101, 3085650, 1770796, 3689352

2826. Transport of Elaidic Carnitine, Sodium Symport (MAR09957), EC 3.1.1.4
   (9E)-octadecenoylcarnitine [cytosol] + Na+ [cytosol] ⇌ Na+ [extracellular] + (9E)-octadecenoylcarnitine [extracellular]

2827. Transport of Elaidic Carnitine by Diffusion (MAR10178)
   (9E)-octadecenoylcarnitine [cytosol] ⇌ (9E)-octadecenoylcarnitine [extracellular]

2828. Transport of Phenyl Lactate (MAR09960), EC 3.1.1.4
   H+ [cytosol] + Phenyllactate [cytosol] ⇌ H+ [extracellular] + Phenyllactate [extracellular]

2829. Transport of 21-Hydroxypregnenolone, Active Transport (MAR09965), EC 3.1.1.4
   21-hydroxypregnenolone [cytosol] + ATP [cytosol] + H2O [cytosol] → ADP [cytosol] + H+ [cytosol] + Pi [cytosol] + 21-hydroxypregnenolone [extracellular]

2830. Transport of 21-Hydroxypregnenolone, Diffusion (MAR09966), EC 3.1.1.4
   21-hydroxypregnenolone [cytosol] ⇌ 21-hydroxypregnenolone [extracellular]

2831. Transport of 3- (4-Hydroxyphenyl)Lactate (MAR09968), EC 3.1.1.4
   4-hydroxyphenyllactate [cytosol] + H+ [cytosol] ⇌ H+ [extracellular] + 4-hydroxyphenyllactate [extracellular]

2832. Transport of 3- (3-Hydroxy-Phenyl)Propionate Hydroxy Derivative Glucuronide into Urine (MAR09970), EC 3.1.1.4
   3-(3-Hydroxy-Phenyl)Propionate Hydroxy Derivative Glucuronide [cytosol] ⇌ 3-(3-Hydroxy-Phenyl)Propionate Hydroxy Derivative Glucuronide [extracellular]
   Evidence: PMID 11375750

2833. Transpot of 3-Hydroxypropionate (MAR09972), EC 3.1.1.4
   hydracrylate [cytosol] ⇌ hydracrylate [extracellular]

2834. Transport of 3-Methoxytyramine, Diffusion (MAR09976), EC 3.1.1.4
   3-methoxytyramine [cytosol] ⇌ 3-methoxytyramine [extracellular]

2835. Transport of 3-Ureidoisobutyrate, Diffusion (MAR09977), EC 3.1.1.4
   3-ureidoisobutyrate [cytosol] ⇌ 3-ureidoisobutyrate [extracellular]

2836. Diffusion of 4-Acetamidobutanoate (MAR09978), EC 3.1.1.4
   4-acetamidobutanoate [extracellular] ⇌ 4-acetamidobutanoate [cytosol]

2837. Transport of 4- (Trimethylammonio)Butanoate, Sodium Symport (MAR09979), EC 3.1.1.4
   gamma-butyrobetaine [cytosol] + Na+ [cytosol] ⇌ Na+ [extracellular] + gamma-butyrobetaine [extracellular]

2838. Transport of 4- (Trimethylammonio)Butanoate, Proton Symport (MAR09980), EC 3.1.1.4
   gamma-butyrobetaine [cytosol] + H+ [cytosol] ⇌ H+ [extracellular] + gamma-butyrobetaine [extracellular]

2839. Transport of 5, 6-Dihydrouracil, Sodium Symport (MAR09983), EC 3.1.1.4
   5,6-Dihydrouracil [cytosol] + Na+ [cytosol] ⇌ Na+ [extracellular] + 5,6-Dihydrouracil [extracellular]

2840. Transport of 5, 6-Dihydrouracil, Diffusion (MAR09984), EC 3.1.1.4
   5,6-Dihydrouracil [cytosol] ⇌ 5,6-Dihydrouracil [extracellular]

2841. Transport of 5(S)-HPETE, Active Transport (MAR09986), EC 3.1.1.4
   5(S)-HPETE [cytosol] + ATP [cytosol] + H2O [cytosol] → ADP [cytosol] + H+ [cytosol] + Pi [cytosol] + 5(S)-HPETE [extracellular]
   Evidence: PMID 9831619, 5555776, 23104810

2842. Transport of 5(S)-HPETE, Diffusion (MAR09987), EC 3.1.1.4
   5(S)-HPETE [cytosol] ⇌ 5(S)-HPETE [extracellular]

2843. D-Arabitol Transport via Diffusion (MAR09990), EC 3.1.1.4
   D-Arabitol [extracellular] ⇌ D-Arabitol [cytosol]

2844. D-Arabitol Transport in via Proton Symporter (MAR09991), EC 3.1.1.4
   H+ [extracellular] + D-Arabitol [extracellular] ⇌ H+ [cytosol] + D-Arabitol [cytosol]

2845. Transport of N-Acetyl-L-Glutamate, Diffusion (MAR09993), EC 3.1.1.4
   N-acetyl-L-glutamate [cytosol] ⇌ N-acetyl-L-glutamate [extracellular]

2846. Intra-Cellular Transport of Acetyl-Glycine (MAR09994), EC 3.1.1.4
   Acetyl-Glycine [mitochondria] ⇌ Acetyl-Glycine [cytosol]
   Evidence: PMID 24816252

2847. Extracellular Transport of Acetyl-Glycine (MAR09995), EC 3.1.1.4
   Acetyl-Glycine [cytosol] ⇌ Acetyl-Glycine [extracellular]
   Evidence: PMID 24816252

2848. Intracellular Transport of Acetyl-Lysine (MAR09997), EC 3.1.1.4
   Acetyl-L-Lysine [mitochondria] ⇌ Acetyl-L-Lysine [cytosol]

2849. Transport of Acetyl-Lysine, Extracellular (MAR09996), EC 3.1.1.4
   Acetyl-L-Lysine [cytosol] ⇌ Acetyl-L-Lysine [extracellular]

2850. Diffusion of N(2)-Acetyl-L-Ornithine (MAR09998), EC 3.1.1.4
   N-acetylornithine [cytosol] ⇌ N-acetylornithine [extracellular]

2851. Intra-Cellular Transport of Acetyl-Threonine (MAR09999), EC 3.1.1.4
   Acetyl-Threonine [mitochondria] ⇌ Acetyl-Threonine [cytosol]
   Evidence: PMID 24816252

2852. Extracellular Transport of Acetyl-Threonine (MAR10000), EC 3.1.1.4
   Acetyl-Threonine [cytosol] ⇌ Acetyl-Threonine [extracellular]
   Evidence: PMID 24816252

2853. Transport of Adipic Acid, Diffusion (MAR10001), EC 3.1.1.4
   Adipic Acid [cytosol] ⇌ Adipic Acid [extracellular]
   Evidence: PMID 20086080, 16829065, 19801636, 10446294

2854. Secretion of 2-Hydroxyadipic Acid (MAR10002), EC 3.1.1.4
   2-Hydroxyadipic Acid [cytosol] ⇌ 2-Hydroxyadipic Acid [extracellular]

2855. Transport of Allantoin (MAR10003), EC 3.1.1.4
   allantoin [cytosol] ⇌ allantoin [extracellular]

2856. Transport of S-Adenosyl-L-Methionine, Paracellular Transport (MAR10004), EC 3.1.1.4
   SAM [cytosol] ⇌ SAM [extracellular]
   Evidence: PMID 15901349

2857. Secretion of 19-Hydroxyandrost-4-Ene-3, 17-Dione (MAR10005), EC 3.1.2.2
   19-Hydroxyandrost-4-Ene-3,17-Dione [cytosol] ⇌ 19-Hydroxyandrost-4-Ene-3,17-Dione [extracellular]

2858. Transport of Biliverdin (MAR10006), EC 3.1.2.2
   biliverdin [cytosol] + Na+ [cytosol] ⇌ Na+ [extracellular] + biliverdin [extracellular]

2859. (S)-2-Aminobutanoate (MAR10007), EC 3.1.2.2
   (S)-2-aminobutanoate [cytosol] ⇌ (S)-2-aminobutanoate [extracellular]

2860. Transport of N-Acetylmethionine, Extracellular (MAR10008), EC 3.1.4.2
   Na+ [cytosol] + N-acetylmethionine [cytosol] ⇌ Na+ [extracellular] + N-acetylmethionine [extracellular]
   Genes: SLC13A3
   Evidence: PMID 15337171, 21554324

2861. Transport of N-Acetylmethionine, Intracellular (MAR10009), EC 3.5.1.17
   N-acetylmethionine [cytosol] ⇌ N-acetylmethionine [mitochondria]
   Evidence: PMID 15337171, 21554324

2862. Transport of Lithocholate, Intracellular (MAR10012)
   lithocholate [endoplasmic reticulum] ⇌ lithocholate [cytosol]

2863. Transport of Lithocholate, Active Transport (MAR10010), EC 6.3.2.11
   ATP [cytosol] + H2O [cytosol] + lithocholate [cytosol] → ADP [cytosol] + H+ [cytosol] + lithocholate [extracellular] + Pi [cytosol]
   Genes: ABCB11 or ABCC3 or ABCC11
   Evidence: PMID 19498215

2864. Transport of Lithocholate, Sodium Symport (MAR10011)
   lithocholate [cytosol] + Na+ [cytosol] ⇌ lithocholate [extracellular] + Na+ [extracellular]
   Genes: SLC10A1
   Evidence: PMID 19498215

2865. Transport of Lithocholate, Intracellular (MAR10013)
   lithocholate [peroxisome] ⇌ lithocholate [cytosol]

2866. Transport of Deoxycholate (MAR10014)
   3alpha,12alpha-dihydroxy-5beta-cholanate [cytosol] + ATP [cytosol] + H2O [cytosol] → ADP [cytosol] + H+ [cytosol] + Pi [cytosol] + 3alpha,12alpha-dihydroxy-5beta-cholanate [extracellular]
   Genes: ABCB11 or ABCC3 or ABCC11

2867. Transport of 13(S)-HPODE, Active (MAR10016)
   13(S)-HPODE [cytosol] + ATP [cytosol] + H2O [cytosol] → ADP [cytosol] + H+ [cytosol] + Pi [cytosol] + 13(S)-HPODE [extracellular]
   Evidence: PMID 9831619, 5555776, 23104810

2868. Transport of 13(S)-HPODE, Diffusion (MAR10017)
   13(S)-HPODE [cytosol] ⇌ 13(S)-HPODE [extracellular]

2869. Transport of 5(S)-HETE, Active Transport (MAR10018)
   5(S)-HETE [cytosol] + ATP [cytosol] + H2O [cytosol] → ADP [cytosol] + H+ [cytosol] + Pi [cytosol] + 5(S)-HETE [extracellular]
   Evidence: PMID 9831619, 5555776, 23104810

2870. Transport of 5(S)-HETE, Diffusion (MAR10019)
   5(S)-HETE [cytosol] ⇌ 5(S)-HETE [extracellular]

2871. Transport of Taurodeoxycholate (MAR10020)
   ATP [cytosol] + H2O [cytosol] + taurodeoxycholate [cytosol] → ADP [cytosol] + H+ [cytosol] + Pi [cytosol] + taurodeoxycholate [extracellular]
   Genes: ABCB11 or ABCC3 or ABCC11

2872. Transport of Prostaglandin A2, Intracellular (MAR10032)
   prostaglandin A2 [mitochondria] ⇌ prostaglandin A2 [cytosol]

2873. Transport of Prostaglandin A2, Intracellular (MAR10133)
   prostaglandin A2 [endoplasmic reticulum] ⇌ prostaglandin A2 [cytosol]

2874. Transport of Lipoxin A4, Proton Symport (MAR10136)
   H+ [cytosol] + lipoxin A4 [cytosol] ⇌ H+ [extracellular] + lipoxin A4 [extracellular]
   Evidence: PMID 7810593

2875. Transport of Lipoxin B4, Proton Symport (MAR10137)
   H+ [cytosol] + lipoxin B4 [cytosol] ⇌ H+ [extracellular] + lipoxin B4 [extracellular]
   Evidence: PMID 7810593

2876. Transport of Anandamide, Diffusion (MAR10140)
   anandamide [cytosol] ⇌ anandamide [extracellular]
   Evidence: PMID 15979096, 15930521

2877. Transport of 5, 6-EET, Active Transport (MAR10141)
   5,6-EET [cytosol] + ATP [cytosol] + H2O [cytosol] → ADP [cytosol] + H+ [cytosol] + Pi [cytosol] + 5,6-EET [extracellular]
   Evidence: PMID 9831619, 5555776, 23104810

2878. Transport of 5, 6-EET, Diffusion (MAR10142)
   5,6-EET [cytosol] ⇌ 5,6-EET [extracellular]

2879. Transport of 8, 9-EET, Diffusion (MAR10143)
   8,9-EET [cytosol] ⇌ 8,9-EET [extracellular]

2880. Transport of 8, 9-EET, Active Transport (MAR10144)
   8,9-EET [cytosol] + ATP [cytosol] + H2O [cytosol] → ADP [cytosol] + H+ [cytosol] + Pi [cytosol] + 8,9-EET [extracellular]
   Evidence: PMID 9831619, 5555776, 23104810

2881. Transport of 9 (10)-Epome, Active Transport (MAR10148)
   9(10)-EpOME [cytosol] + ATP [cytosol] + H2O [cytosol] → ADP [cytosol] + H+ [cytosol] + Pi [cytosol] + 9(10)-EpOME [extracellular]
   Evidence: PMID 9831619, 5555776, 23104810

2882. Transport of 9 (10)-Epome, Diffusion (MAR10149)
   9(10)-EpOME [cytosol] ⇌ 9(10)-EpOME [extracellular]

2883. Transport of 12 (13)-Epome, FATP (MAR10150)
   12(13)-EpOME [cytosol] + ATP [cytosol] + H2O [cytosol] → ADP [cytosol] + H+ [cytosol] + Pi [cytosol] + 12(13)-EpOME [extracellular]
   Evidence: PMID 9831619, 5555776, 23104810

2884. Transport of 12 (13)-Epome, Diffusion (MAR10151)
   12(13)-EpOME [cytosol] ⇌ 12(13)-EpOME [extracellular]

2885. Transport of 6-Oxo-Prostaglandin F1Alpha, Intracellular (MAR10153)
   6-oxo-prostaglandin F1alpha [endoplasmic reticulum] ⇌ 6-oxo-prostaglandin F1alpha [cytosol]

2886. Transport of 5Beta-Cholestane-3Alpha, 7Alpha, 12Alpha, 24S, 25-Pentol, Active Transport (MAR10155)
   ATP [cytosol] + H2O [cytosol] + 5beta-cholestane-3alpha,7alpha,12alpha,24s,25-pentol [cytosol] → ADP [cytosol] + H+ [cytosol] + Pi [cytosol] + 5beta-cholestane-3alpha,7alpha,12alpha,24s,25-pentol [extracellular]
   Genes: ABCB11 or ABCC3 or ABCC11

2887. Active Transport of 8-Dehydrocholesterol (MAR10157)
   ATP [cytosol] + H2O [cytosol] + 8-Dehydrocholesterol [cytosol] → ADP [cytosol] + H+ [cytosol] + Pi [cytosol] + 8-Dehydrocholesterol [extracellular]

2888. Transport of 8-Dehydrocholesterol, Diffusion (MAR10158)
   8-Dehydrocholesterol [cytosol] ⇌ 8-Dehydrocholesterol [extracellular]

2889. Transport of Acetyl-Alanine (MAR10159)
   N-acetyl-L-alanine [cytosol] ⇌ N-acetyl-L-alanine [extracellular]

2890. Transport of N-Acetyl-L-Asparagine (MAR10160)
   N-acetyl-L-asparagine [cytosol] ⇌ N-acetyl-L-asparagine [extracellular]

2891. Transport for Beta-Hydroxy-Beta-Methylbutyrate (MAR10161)
   beta-hydroxy-beta-methylbutyrate [cytosol] ⇌ beta-hydroxy-beta-methylbutyrate [extracellular]

2892. Transport of 6-Trans-Leukotriene B4, Active Transport (MAR10163)
   6-trans-LTB4 [cytosol] + ATP [cytosol] + H2O [cytosol] → ADP [cytosol] + H+ [cytosol] + Pi [cytosol] + 6-trans-LTB4 [extracellular]
   Evidence: PMID 7966417

2893. Transport of (8Z, 11Z, 14Z)-Eicosatrienoic Acid, Active Transport (MAR10164)
   ATP [cytosol] + H2O [cytosol] + (8Z,11Z,14Z)-Eicosatrienoic Acid [cytosol] → ADP [cytosol] + H+ [cytosol] + Pi [cytosol] + (8Z,11Z,14Z)-Eicosatrienoic Acid [extracellular]
   Evidence: PMID 24653705, 9831619, 5555776, 23104810

2894. Transport of Cis, Cis-11, 14-Eicosadienoyl Coenzyme A, Active Transport (MAR10166)
   ATP [cytosol] + H2O [cytosol] + Cis,Cis-11,14-Eicosadienoic Acid [cytosol] → ADP [cytosol] + H+ [cytosol] + Pi [cytosol] + Cis,Cis-11,14-Eicosadienoic Acid [extracellular]
   Evidence: PMID 24653705, 9831619, 5555776, 23104810

2895. Transport of Cis, Cis-11, 14-Eicosadienoyl Coenzyme A, Diffusion (MAR10167)
   Cis,Cis-11,14-Eicosadienoic Acid [cytosol] ⇌ Cis,Cis-11,14-Eicosadienoic Acid [extracellular]

2896. Transport of Androsterone Sulfate (MAR10169)
   androsterone sulfate [cytosol] ⇌ androsterone sulfate [extracellular]
   Evidence: PMID 20649839, 16317684

2897. Transport of 5, 12, 20-Trihete, Active Transport (MAR10170)
   5,12,20-TriHETE [cytosol] + ATP [cytosol] + H2O [cytosol] → ADP [cytosol] + H+ [cytosol] + Pi [cytosol] + 5,12,20-TriHETE [extracellular]
   Evidence: PMID 7966417

2898. Transport of Leukotriene B5, Active Transport (MAR10172)
   ATP [cytosol] + H2O [cytosol] + leukotriene B5 [cytosol] → ADP [cytosol] + H+ [cytosol] + Pi [cytosol] + leukotriene B5 [extracellular]
   Evidence: PMID 7966417

2899. Intracellular Transport of Cortisone (MAR10175)
   cortisone [endoplasmic reticulum] ⇌ cortisone [cytosol]
   Evidence: PMID 20649839, 16317684

2900. Extracellular Transport of Cortisone (MAR10174)
   cortisone [cytosol] ⇌ cortisone [extracellular]
   Evidence: PMID 20649839, 16317684

2901. Transport of Dodecanedioic Acid by FATP (MAR10176)
   ATP [cytosol] + H2O [cytosol] + Dodecanedioic Acid [cytosol] → ADP [cytosol] + H+ [cytosol] + Pi [cytosol] + Dodecanedioic Acid [extracellular]
   Evidence: PMID 24653705, 9831619, 5555776, 23104810

2902. Transport of Dodecanedioic Acid by Diffusion (MAR10177)
   Dodecanedioic Acid [cytosol] ⇌ Dodecanedioic Acid [extracellular]

2903. Transport of N-Formimidoyl-L-Glutamate (MAR10355)
   N-formimino-L-glutamate [cytosol] ⇌ N-formimino-L-glutamate [extracellular]

2904. Transport of Galactitol (MAR10356)
   galactitol [cytosol] ⇌ galactitol [extracellular]

2905. Transport of Glycerol-2-Phosphate (MAR10359)
   2 H+ [cytosol] + Glycerol 2-Phosphate [cytosol] ⇌ 2 H+ [extracellular] + Glycerol 2-Phosphate [extracellular]

2906. Transport of Hexadecanediocacid by FATP (MAR10368)
   ATP [cytosol] + H2O [cytosol] + Hexadecanediocacid [cytosol] → ADP [cytosol] + H+ [cytosol] + Pi [cytosol] + Hexadecanediocacid [extracellular]
   Evidence: PMID 24653705, 9831619, 5555776, 23104810

2907. Transport of Hexadecanediocacid by Diffusion (MAR10369)
   Hexadecanediocacid [cytosol] ⇌ Hexadecanediocacid [extracellular]
   Evidence: PMID 10331655, 11478366

2908. Transport of Homogentisate (MAR10370)
   homogentisate [cytosol] ⇌ homogentisate [extracellular]

2909. Transport of Homocitrulline (MAR10372)
   Homocitrulline [cytosol] ⇌ Homocitrulline [extracellular]

2910. 3- (3-Hydroxyphenyl)Propionate Transport via Proton Symport, Reversible into Caco 2 Cells (MAR10373)
   H+ [extracellular] + 3-(3-Hydroxy-Phenyl)Propionate [extracellular] ⇌ H+ [cytosol] + 3-(3-Hydroxy-Phenyl)Propionate [cytosol]
   Evidence: PMID 15479001, 12663291, 12739169

2911. Transport of Hexanoate, Peroxisome (MAR10376)
   hexanoyl-CoA [peroxisome] ⇌ hexanoyl-CoA [cytosol]

2912. MAR00169
   hexanoyl-CoA [cytosol] ⇌ hexanoyl-CoA [mitochondria]
   Genes: DBI

2913. Transport of Hexanoate, Cytosol (MAR10375)
   hexanoyl-CoA [cytosol] ⇌ hexanoyl-CoA [extracellular]

2914. Transport of W-Carboxy Leukotriene B4, Active Transport (MAR10380)
   20-COOH-LTB4 [cytosol] + ATP [cytosol] + H2O [cytosol] → ADP [cytosol] + H+ [cytosol] + Pi [cytosol] + 20-COOH-LTB4 [extracellular]
   Evidence: PMID 7966417

2915. Transport of W-Hydroxyl Leukotriene B4, Intracellular Transport (MAR10382)
   20-OH-LTB4 [endoplasmic reticulum] + ATP [endoplasmic reticulum] + H2O [endoplasmic reticulum] → 20-OH-LTB4 [cytosol] + ADP [endoplasmic reticulum] + H+ [endoplasmic reticulum] + Pi [endoplasmic reticulum]
   Evidence: PMID 7966417

2916. Transport of W-Hydroxyl Leukotriene B4, Active Transport (MAR10381)
   20-OH-LTB4 [cytosol] + ATP [cytosol] + H2O [cytosol] → ADP [cytosol] + H+ [cytosol] + Pi [cytosol] + 20-OH-LTB4 [extracellular]
   Evidence: PMID 7966417

2917. Transport of L-Pipecolic Acid by Sodium Symport, Extracellular (MAR10384)
   Na+ [cytosol] + L-pipecolate [cytosol] ⇌ Na+ [extracellular] + L-pipecolate [extracellular]
   Evidence: PMID 7464982

2918. Transport of L-Pipecolic Acid by Sodium Symport, Intracellular (MAR10385)
   Na+ [cytosol] + L-pipecolate [cytosol] ⇌ L-pipecolate [peroxisome] + Na+ [peroxisome]
   Evidence: PMID 7464982

2919. Transport of Lathosterol, Energy Dependant (MAR10386)
   ATP [cytosol] + H2O [cytosol] + lathosterol [cytosol] → ADP [cytosol] + H+ [cytosol] + Pi [cytosol] + lathosterol [extracellular]

2920. Transport of Lathosterol, Diffusion (MAR10387)
   lathosterol [cytosol] ⇌ lathosterol [extracellular]

2921. Transport of (R)-Mevalonate (MAR10388)
   (R)-mevalonate [cytosol] ⇌ (R)-mevalonate [extracellular]
   Evidence: PMID 3643925

2922. Transport of N- (Omega)-Hydroxyarginine, Diffusion (MAR10391)
   N-(omega)-hydroxyarginine [cytosol] ⇌ N-(omega)-hydroxyarginine [extracellular]

2923. Transport of Phenylacetate by Diffusion (MAR10393)
   phenylacetate [cytosol] ⇌ phenylacetate [extracellular]